Vitamin B6 metabolism in Comamonas testosteroni S44
Subsystem of AGORA2 Comamonas testosteroni S44, a genome-scale metabolic model of Comamonas testosteroni S44, version 2.01. It holds 10 reactions and 17 genes.

1. pyridoxine 5-phosphate synthase, EC 2.6.99.2
   3-Amino-2-oxopropyl phosphate + 1-deoxy-D-xylulose 5-phosphate -> 2 H2O + H+ + Pyridoxine 5-phosphate + phosphate  (cytosol)
   Genes: 563045.3.1531.peg

2. Pyridoxine 5-Phosphate Oxidase, EC 1.4.3.5
   O2 + Pyridoxine 5-phosphate -> Hydrogen peroxide + Pyridoxal 5-phosphate  (cytosol)
   Genes: 563045.3.4744.peg

3. pyridoxine 5-phosphate oxidase (anaerboic, EC 1.4.3.5
   NAD+ + Pyridoxine 5-phosphate -> H+ + NADH + Pyridoxal 5-phosphate  (cytosol)

4. Erythronate 4-phosphate (4per) dehydrogenase, EC 1.1.1.290
   4-Phospho-D-erythronate + NAD+ <-> H+ + NADH + 2-Oxo-3-hydroxy-4-phosphobutanoate  (cytosol)
   Genes: 563045.3.1287_4.peg or 563045.3.324_4.peg or 563045.3.335_4.peg or 563045.3.3537_4.peg or 563045.3.404_4.peg or 563045.3.4558_4.peg or 563045.3.4583_4.peg or 563045.3.922_4.peg

5. O-Phospho-4-hydroxy-L-threonine:2-oxoglutarate aminotransferase, EC 2.6.1.52
   L-glutamate + 2-Oxo-3-hydroxy-4-phosphobutanoate <-> 2-Oxoglutarate + O-Phospho-4-hydroxy-L-threonine  (cytosol)
   Genes: 563045.3.3288.peg

6. 4-Hydroxy-L-threonine synthase, EC 4.2.3.1
   H2O + O-Phospho-4-hydroxy-L-threonine -> 4-Hydroxy-L-threonine + phosphate  (cytosol)
   Genes: CTS44_RS07735

7. NAD-dependent threonine 4-phosphate dehydrogenase, EC 1.1.1.262
   NAD+ + O-Phospho-4-hydroxy-L-threonine <-> 2-Amino-3-oxo-4-phosphonooxybutyrate + H+ + NADH  (cytosol)
   Genes: 563045.3.5052_6.peg or 563045.3.589_6.peg

8. Pyridoxine biosynthesis glutamine amidotransferase, EC 2.4.2.-
   Glyceraldehyde 3-phosphate + L-glutamine + D-ribulose 5-phosphate(2-) -> L-glutamate + 3 H2O + H+ + phosphate + Pyridoxal 5-phosphate  (cytosol)

9. Pyridoxamine 5-Phosphate Oxidase, EC 1.4.3.5
   H2O + O2 + Pyridoxamine 5-phosphate -> Hydrogen peroxide + Ammonium + Pyridoxal 5-phosphate  (cytosol)
   Genes: CTS44_RS23445

10. Pyridoxal Kinase, EC 2.7.1.35
   ATP + Pyridoxal -> ADP + H+ + Pyridoxal 5-phosphate  (cytosol)
   Genes: 563045.3.1723_11.peg or 563045.3.1724_11.peg

Genes: CTS44_RS07735, 563045.3.3288.peg, 563045.3.4744.peg, 563045.3.1531.peg, 563045.3.1287_4.peg, 563045.3.324_4.peg, 563045.3.335_4.peg, 563045.3.3537_4.peg, 563045.3.404_4.peg, 563045.3.4558_4.peg, 563045.3.4583_4.peg, 563045.3.922_4.peg, 563045.3.5052_6.peg, 563045.3.589_6.peg, CTS44_RS23445, 563045.3.1723_11.peg, 563045.3.1724_11.peg